4,5-dichlorocatechol degradation in an organism or community that the file does not name
Subsystem of CG (cumbof/muODE), a genome-scale metabolic model of an organism or community that the file does not name. It holds 3 reactions and 1 gene.

1. 3-oxoadipate:NAD+ oxidoreductase (rxn02141_c0), EC 1.3.1.32
   H+ + NADH + Maleylacetate => NAD + 3-Oxoadipate  (cytosol)
   Genes: CP102272_1_873

2. 3-oxoadipate:NADP+ oxidoreductase (rxn02142_c0), EC 1.3.1.32
   H+ + NADPH + Maleylacetate => NADP + 3-Oxoadipate  (cytosol)
   Genes: CP102272_1_873

3. maleylacetate reductase (rxn16086_c0), EC 1.3.1.32
   H+ + NADH + 5-Methylmaleylacetate => NAD + 2-Methyl-3-oxoadipate  (cytosol)
   Genes: CP102272_1_873